One subsystem of AGORA2 Staphylococcus aureus M1060, a genome-scale metabolic model of Staphylococcus aureus M1060, version 2.01: 19 reactions and 20 genes.

reaction | equation | compartment | EC | gene rule | PMID
Methyltransferase | 5 Methyltetrahydropteroyltri L glutamate + S-Adenosyl-L-homocysteine + H+ ⇌ S-Adenosyl-L-methionine + Tetrahydropteroyltri L glutamate | cytosol | 2.1.1.- | I891_RS09175 | -
S-adenosylhomocysteine nucleosidase reversible | S-Adenosyl-L-homocysteine + H2O ⇌ Adenine + S-Ribosyl-L-homocysteine | cytosol | 3.2.2.9 | I891_RS15380 and I891_RS15380 | -
S-ribosylhomocysteine cleavage enzyme | S-Ribosyl-L-homocysteine → 4,5-dihydroxy-2,3-pentanedione + L-homocysteine | cytosol | 4.4.1.21 | I891_RS04655 | -
Cystathionine Beta-Synthase | L-homocysteine + L-serine → L-cystathionine + H2O | cytosol | 4.2.1.22 | 1303782.3.1102_8.peg or 1303782.3.1157_5.peg | -
Cystathionine G-Lyase | L-cystathionine + H2O → 2-Oxobutanoate + L-cysteine + Ammonium | cytosol | 4.4.1.1 | I891_RS09550 | -
O-succinylhomoserine lyase (elimination), reversible | H2O + O-Succinyl-L-homoserine ⇌ 2-Oxobutanoate + H+ + Ammonium + Succinate | cytosol | 4.2.99.9 | I891_RS09190 | -
O-succinylhomoserine lyase reversible | L-cysteine + O-Succinyl-L-homoserine ⇌ L-cystathionine + H+ + Succinate | cytosol | 4.2.99.9 | I891_RS09190 | -
cystathionine b-lyase | L-cystathionine + H2O → L-homocysteine + Ammonium + Pyruvate | cytosol | 4.4.1.8 | I891_RS09185 | -
Methionine Synthase | 5-Methyltetrahydrofolate + L-homocysteine → H+ + L-methionine + 5,6,7,8-Tetrahydrofolate | cytosol | 2.1.1.13 | - | -
Methionine Adenosyltransferase | ATP + H2O + L-methionine → S-Adenosyl-L-methionine + phosphate + Diphosphate | cytosol | 2.5.1.6 | I891_RS16290 | -
L-methionine-S-oxide reductase, reversible | L-Methionine Sulfoxide + Reduced thioredoxin ⇌ H2O + L-methionine + Oxidized thioredoxin | cytosol | 1.8.4.13, 1.8.4.14 | I891_RS14255 or I891_RS07245 | -
cysteine synthase (Thiosulfate) | O-Acetyl-L-serine + Reduced thioredoxin + thiosulfate(2-) ⇌ Acetate + L-cysteine + H+ + Sulfite + Oxidized thioredoxin | cytosol | 2.5.1.47 | I891_RS09820 or I891_RS08000 | -
Cysteine Desulfhydrase | L-cysteine + H2O → Hydrogen sulfide + Ammonium + Pyruvate | cytosol | 4.4.1.1 | I891_RS09550 or I891_RS09185 | -
cysteine synthase | O-Acetyl-L-serine + Hydrogen sulfide → Acetate + L-cysteine + H+ | cytosol | 2.5.1.47 | 1303782.3.1102_8.peg or 1303782.3.1157_5.peg | -
O-Acetyl-L-homoserine succinate-lyase (adding cysteine) | O-Acetyl-L-homoserine + L-cysteine → Acetate + L-cystathionine + H+ | cytosol | 2.5.1.48 | 1303782.3.1027.peg | -
5 methyltetrahydropteroyltriglutamate homocysteine S methyltransferase | 5 Methyltetrahydropteroyltri L glutamate + L-homocysteine → L-methionine + Tetrahydropteroyltri L glutamate | cytosol | 2.1.1.14 | 1303782.3.1024_18.peg | -
homoserine O-trans-acetylase | Acetyl-CoA + L-homoserine ⇌ O-Acetyl-L-homoserine + CoA | cytosol | 2.3.1.31 | 1303782.3.694.peg | -
Serine acetyltransferase (EC 2.3.1.30) | Acetyl-CoA + L-serine → O-Acetyl-L-serine + CoA | cytosol | 2.3.1.30 | 1303782.3.1173_1.peg or 1303782.3.2014_3.peg | -
L-Serine Ammonia-Lyase Ec:4.3.1.17 | L-serine → Ammonium + Pyruvate | cytosol | 4.3.1.17 | I891_RS06600 and I891_RS06595 | -

Subsystem: Methionine and cysteine metabolism